A KEGG organism pathway
Organism: Mesomycoplasma lagogenitalium (Prokaryotes > Bacteria > Mycoplasmatota > Mesomycoplasma)
Projected from a reference pathway through KEGG orthologs, so not all of it need apply to this organism.
Only part of this genome's gene assignments is listed here.

## Reactions
2-Oxoglutarate => Succinyl-CoA. 2-Oxoglutarate + CoA + NAD+ <=> Succinyl-CoA + CO2 + NADH + H+ (R08549, EC 1.2.1.105). Catalysed by dihydrolipoyl dehydrogenase: lpdA (QEG99_00980).
2-Oxoadipate => Glutaryl-CoA. 2-Oxoadipate + CoA + NAD+ <=> Glutaryl-CoA + CO2 + NADH + H+ (R01933, EC 1.2.1.-). Catalysed by dihydrolipoyl dehydrogenase: lpdA.
Pyruvate => Acetyl-CoA. Pyruvate + CoA + NAD+ <=> Acetyl-CoA + CO2 + NADH + H+ (R00209, EC 1.2.1.104). Catalysed by pyruvate dehydrogenase E1 component subunit alpha: pdhA (QEG99_00965); dihydrolipoyl dehydrogenase: lpdA.
3-Methyl-2-oxobutanoic acid => 2-Methylpropanoyl-CoA. 3-Methyl-2-oxobutanoic acid + CoA + NAD+ <=> 2-Methylpropanoyl-CoA + CO2 + NADH + H+ (R01210, EC 1.2.1.25). Catalysed by dihydrolipoyl dehydrogenase: lpdA.
(S)-3-Methyl-2-oxopentanoic acid => (S)-2-Methylbutanoyl-CoA. (S)-3-Methyl-2-oxopentanoic acid + CoA + NAD+ <=> (S)-2-Methylbutanoyl-CoA + CO2 + NADH + H+ (R03171, EC 1.2.1.25). Catalysed by dihydrolipoyl dehydrogenase: lpdA.
4-Methyl-2-oxopentanoate => 3-Methylbutanoyl-CoA. 4-Methyl-2-oxopentanoate + CoA + NAD+ <=> 3-Methylbutanoyl-CoA + CO2 + NADH + H+ (R01651, EC 1.2.1.25). Catalysed by dihydrolipoyl dehydrogenase: lpdA.

The pathway described above: 2-Oxocarboxylic acid metabolism - Mesomycoplasma lagogenitalium
KEGG pathway mlag01210
Class: Pathway map

2-Oxocarboxylic acids, also called 2-oxo acids and alpha-keto acids, are the most elementary set of metabolites that includes pyruvate (2-oxopropanoate), 2-oxobutanoate, oxaloacetate (2-oxosuccinate) and 2-oxoglutarate. This diagram illustrates the architecture of chain extension and modification reaction modules for 2-oxocarboxylic acids. The chain extension module RM001 is a tricarboxylic pathway where acetyl-CoA derived carbon is used to extend the chain length by one. The chain modification modules RM002 (including RM032) and RM033, together with a reductive amination step (RC00006 or RC00036), generate basic and branched-chain amino acids, respectively. The modification module RM030 is used in the biosynthesis of glucosinolates, a class of plant secondary metabolites, for conversion to oxime followed by addition of thio-glucose moiety. Furthermore, the chain extension from 2-oxoadipate to 2-oxosuberate is followed by coenzyme B biosynthesis in methonogenic archaea.
